One subsystem of SRR9206445.asm1 (Gibbons-Lab/2021_microbiome_course_data), a genome-scale metabolic model of an organism or community that the file does not name: 7 reactions and 8 genes.
The model file names no subsystems; reactions are grouped by the subsystem or pathway that their identifiers have in BiGG, VMH, KEGG or MetaCyc, so a group may be only a fragment of its pathway.

reaction | equation | compartment | EC | gene rule | PMID
1,3-propanediol dehydrogenase | 3-Hydroxypropanal + H+ + NADH ⇌ 1,3-Propanediol + NAD+ | cytosol | 1.1.1.202 | k141_47_28 | -
Isobutyryl-CoA mutase | Butanoyl-CoA ⇌ Isobutyryl-CoA | cytosol | 5.4.99.13 | k141_83_17 | -
Inositol 2-dehydrogenase | Myo-Inositol + NAD+ → 2-Inosose + H+ + NADH | cytosol | 1.1.1.18 | k141_51_24 | -
3-oxoacid CoA-transferase (Succinyl-CoA: acetoacetate) | Acetoacetate + Succinyl-CoA ⇌ Acetoacetyl-CoA + Succinate | cytosol | 2.8.3.5 | k141_114_34 | -
Fumarate reductase / succinate dehydrogenase (irreversible) (periplasmic, membrane potential dissipating) | 2 H+ [periplasm] + Menaquinone 8 [cytosol] + Succinate [cytosol] → Fumarate [cytosol] + 2 H+ [cytosol] + Menaquinol 8 [cytosol] | several | - | k141_137_94 and k141_137_95 and k141_137_96 | -
Pyruvate,phosphate dikinase. | ATP + Phosphate + Pyruvate → AMP + H+ + Phosphoenolpyruvate + Diphosphate | cytosol | 2.7.9.1 | k141_75_17 | -
Vinylacetyl-CoA Delta-isomerase | Vinylacetyl-CoA ⇌ Crotonoyl-CoA | cytosol | 5.3.3.3 | - | -

Subsystem: Central Metabolism